Generated by homology with MetaCyc database (JunGeng/Microbiota-D3): glycolysis I (from glucose 6-phosphate)
Organism: Roseburia inulinivorans DSM 16841
9 reactions and 11 genes.

1. 2,3-bisphosphoglycerate-independent phosphoglycerate mutase;2,3-bisphosphoglycerate-dependent phosphoglycerate mutase;cofactor-independent phosphoglycerate mutase (3PGAREARR-RXN), EC 5.4.2.12
   2-phospho-D-glycerate <-> 3-phospho-D-glycerate  (system)
   Genes: gpmI [WP_007886415.1]

2. phosphoglycerate kinase;3-phosphoglycerate kinase (PHOSGLYPHOS-RXN), EC 2.7.2.3
   ATP + 3-phospho-D-glycerate <-> ADP + 3-phospho-D-glyceroyl-phosphate  (system)
   Genes: LK408_RS01290 [WP_007886418.1]

3. glyceraldehyde-3-phosphate dehydrogenase;NAD-dependent glyceraldehyde-3-phosphate dehydrogenase;NAD+-dependent glyceraldehyde-3-phosphate dehydrogenase;glyceraldehyde 3-phosphate dehydrogenase (GAPOXNPHOSPHN-RXN), EC 1.2.1.12
   D-glyceraldehyde 3-phosphate + NAD+ + phosphate <-> 3-phospho-D-glyceroyl-phosphate + NADH + H+  (system)
   Genes: gap [WP_007886419.1]

4. enolase;phosphoglycerate enolase;phosphopyruvate hydratase (2PGADEHYDRAT-RXN), EC 4.2.1.11
   2-phospho-D-glycerate <-> phosphoenolpyruvate + H2O  (system)
   Genes: eno [WP_007883347.1]

5. pyruvate kinase (PEPDEPHOS-RXN), EC 2.7.1.40
   ADP + phosphoenolpyruvate + H+ -> ATP + pyruvate  (system)
   Genes: pyk [WP_044929021.1]

6. phosphohexose isomerase;phosphoglucose isomerase;glucose-6-phosphate isomerase;Glucose-6-phosphate isomerase;glucose 6-phosphate isomerase (PGLUCISOM-RXN), EC 5.3.1.9
   D-glucose-6-phosphate <-> beta-D-fructofuranose 6-phosphate  (system)
   Genes: LK408_RS14155 [WP_007887238.1] or LK408_RS06155 [WP_044926920.1]

7. 6-phosphofructokinase;6-phosphofructose kinase (6PFRUCTPHOS-RXN), EC 2.7.1.11
   ATP + beta-D-fructofuranose 6-phosphate -> ADP + beta-D-fructose 1,6-bisphosphate + H+  (system)
   Genes: pfkA [WP_007886721.1] or LK408_RS06125 [WP_044926923.1]

8. fructose-bisphosphate aldolase;fructose-1,6-bisphosphate aldolase;D-fructose-1,6-bisphosphate D-glyceraldehyde-3-phosphate-lyase (glycerone-phosphate-forming);fructose bisphosphate aldolase;D-fructose 1,6-bisphosphate aldolase (F16ALDOLASE-RXN), EC 4.1.2.13
   beta-D-fructose 1,6-bisphosphate <-> glycerone phosphate + D-glyceraldehyde 3-phosphate  (system)
   Genes: fba [WP_044928403.1]

9. triose phosphate isomerase;D-glyceraldehyde-3-phosphate aldose-ketose-isomerase;triosephosphate isomerase;triose-phosphate isomerase (TRIOSEPISOMERIZATION-RXN), EC 5.3.1.1
   D-glyceraldehyde 3-phosphate <-> glycerone phosphate  (system)
   Genes: tpiA [WP_007886417.1]

Genes: gap, fba, pfkA, LK408_RS06125, gpmI, eno, tpiA, LK408_RS01290, LK408_RS14155, LK408_RS06155, pyk